# Cardiolipin Biosynthesis CL(8:0/a-13:0/i-24:0/25:0) (SMP0348252)

Organism: Homo sapiens
Category: Metabolite Pathway / Metabolic

## Summary
Cardiolipin (CL) is an important component of the inner mitochondrial membrane where it constitutes about 20% of the total lipid composition. It is essential for the optimal function of numerous enzymes that are involved in mitochondrial energy metabolism (Wikipedia). Cardiolipin biosynthesis occurs mainly in the mitochondria, but there also exists an alternative synthesis route for CDP-diacylglycerol that takes place in the endoplasmic reticulum. This second route may supplement this pathway. All membrane-localized enzymes are coloured dark green in the image. First, dihydroxyacetone phosphate (or glycerone phosphate) from glycolysis is used by the cytosolic enzyme glycerol-3-phosphate dehydrogenase [NAD(+)] to synthesize sn-glycerol 3-phosphate. Second, the mitochondrial outer membrane enzyme glycerol-3-phosphate acyltransferase esterifies an acyl-group to the sn-1 position of sn-glycerol 3-phosphate to form 1-acyl-sn-glycerol 3-phosphate (lysophosphatidic acid or LPA). Third, the enzyme 1-acyl-sn-glycerol-3-phosphate acyltransferase converts LPA into phosphatidic acid (PA or 1,2-diacyl-sn-glycerol 3-phosphate) by esterifying an acyl-group to the sn-2 position of the glycerol backbone. PA is then transferred to the inner mitochondrial membrane to continue cardiolipin synthesis. Fourth, magnesium-dependent phosphatidate cytidylyltransferase catalyzes the conversion of PA into CDP-diacylglycerol. Fifth, CDP-diacylglycerol--glycerol-3-phosphate 3-phosphatidyltransferase synthesizes phosphatidylglycerophosphate (PGP). Sixth, phosphatidylglycerophosphatase and protein-tyrosine phosphatase dephosphorylates PGP to form phosphatidylglycerol (PG). Last, cardiolipin synthase catalyzes the synthesis of cardiolipin by transferring a phosphatidyl group from a second CDP-diacylglycerol to PG. It requires a divalent metal cation cofactor.

## Proteins
Glycerol-3-phosphate dehydrogenase [NAD(+)], cytoplasmic (GPD1, P21695); 1-Acyl-sn-glycerol-3-phosphate acyltransferase epsilon (AGPAT5, Q9NUQ2); Phosphatidate cytidylyltransferase 2 (CDS2, O95674); CDP-diacylglycerol--glycerol-3-phosphate 3-phosphatidyltransferase, mitochondrial (PGS1, Q32NB8); Phosphatidylglycerophosphatase and protein-tyrosine phosphatase 1 (PTPMT1, Q8WUK0); Cardiolipin synthase (CRLS1, Q9UJA2); Glycerol-3-phosphate acyltransferase

## Genes in the diagram
GPAM

## Metabolites
Anteisotridecanoyl-CoA; Coenzyme A; Cytidine monophosphate; Cytidine triphosphate; Dihydroxyacetone phosphate; Glycerol 3-phosphate; Hydrogen Ion; LysoPA(8:0/0:0); NAD; NADH; Octanoyl-CoA; PA(8:0/a-13:0); PG(16:0/16:0); Phosphate; Pyrophosphate; Water

## Reactions among these elements
1. Dihydroxyacetone phosphate + NADH => Glycerol 3-phosphate + NAD; enzyme: Glycerol-3-phosphate dehydrogenase [NAD(+)], cytoplasmic (GPD1)
2. Octanoyl-CoA + Glycerol 3-phosphate => Coenzyme A + LysoPA(8:0/0:0); enzyme: Glycerol-3-phosphate acyltransferase (GPAM)
3. LysoPA(8:0/0:0) + Anteisotridecanoyl-CoA => Coenzyme A + PA(8:0/a-13:0); enzyme: 1-Acyl-sn-glycerol-3-phosphate acyltransferase epsilon

## References
PMID 16678169, PMID 21173190, PMID 22409430, PMID 18238778, PMID 24549054, PMID 7772607, PMID 14702039, PMID 17974005